2-Acyl-sn-glycero-3-phosphoglycerol (N-C18:1) metabolism (SMP0677187)

Organism: Escherichia coli (strain SMS-3-5 / SECEC)
Category: Metabolite Pathway / Metabolic
Propagated by homology from SMP0653543

Description:
The metabolism of 1-Acyl-sn-glycero-3-phosphoethanolamine compounds represents a tightly coordinated sequence of biosynthetic and degradative processes that connect lipid metabolism with central carbon pathways such as glycolysis. The pathway typically begins with the formation of glycerol 3-phosphate, generated through the NADPH-dependent reduction of dihydroxyacetone phosphate (DHAP) by glycerol-3-phosphate dehydrogenase, linking the lipid pathway to glycolytic intermediates. This glycerol 3-phosphate then serves as a foundational scaffold for phospholipid biosynthesis. In the first acylation step, glycerol-3-phosphate acyltransferase transfers an acyl group from a corresponding acyl-CoA (such as lauroyl-, myristoyl-, or palmitoyl-CoA) to the sn-1 position, producing a lysophosphatidic acid (LysoPA) species. A second acyl chain, typically unsaturated, is added at the sn-2 position by 1-acylglycerol-3-phosphate O-acyltransferase, forming a fully acylated phosphatidic acid (PA). This PA is then activated by CDP-diglyceride synthetase using cytidine triphosphate (CTP) to yield CDP-diacylglycerol (CDP-DG), a key intermediate in the biosynthesis of phospholipids. Through the action of phosphatidylserine synthase, L-serine is incorporated to form phosphatidylserine (PS), which is subsequently decarboxylated by phosphatidylserine decarboxylase to produce phosphatidylethanolamine (PE). This PE can then undergo N-acylation of its ethanolamine headgroup, catalyzed by phospholipase A1, which transfers an additional acyl group (often saturated) from an acyl-CoA to form 1-Acyl-sn-glycero-3-phosphoethanolamine (N-acyl-PE). At this point, the N-acyl-PE molecule may function as a membrane-associated signaling or structural lipid. However, it can also be routed back into central metabolism. Glycerophosphoryl diester phosphodiesterase hydrolyzes the compound to yield 1-acyl-sn-glycerol 3-phosphate, ethanolamine, and a proton. The liberated ethanolamine is further catabolized by ethanolamine ammonia-lyase, which converts it into acetaldehyde and ammonia. Acetaldehyde is then oxidized by acetaldehyde dehydrogenase in the presence of NAD⁺ and Coenzyme A to form acetyl-CoA, a core metabolic intermediate that feeds directly into the TCA cycle or glycolysis via the acetyl-CoA.

References:
PMID 18708504